One subsystem of AraGEM3 (AsaLap/PlantGEMs), a genome-scale metabolic model of Arabidopsis thaliana: 9 reactions and 78 genes.

1. serine C-palmitoyltransferase, putative, EC 2.3.1.50
   Palmitoyl-CoA + L-Serine_c -> 3-Dehydrosphinganine + CoA_c + CO2_c  (cytosol)
   Genes: SPT1 [AT3G48780] or AT3G48790 or LCB2 [AT5G23670]

2. Sphinganine:NADP+ 3-oxidoreductase, EC 1.1.1.102
   3-Dehydrosphinganine + NADPH + H+_c -> Sphinganine + NADP+  (cytosol)

3. putative ceramide kinase, EC 2.7.1.138
   ADP_c + Ceramide 1-phosphate -> ATP_c + N-Acylsphingosine  (cytosol)

4. pyridoxal-dependent decarboxylase family protein, EC 4.1.2.27
   Sphinganine 1-phosphate -> Ethanolamine phosphate + Hexadecanal  (cytosol)
   Genes: DPL1 [AT1G27980]

5. pyridoxal-dependent decarboxylase family protein, EC 4.1.2.27
   Sphingosine 1-phosphate -> Ethanolamine phosphate + Hexadecanal  (cytosol)
   Genes: DPL1 [AT1G27980]

6. fatty acid desaturase family protein, EC 1.14.-.-
   Dihydroceramide + Reduced acceptor + Oxygen_c -> N-Acylsphingosine + Acceptor + 2 H2O_c  (cytosol)
   Genes: CYP78A8 [AT1G01190] or CYP86A4 [AT1G01600] or CYP77B1 [AT1G11600] or CYP71A18 [AT1G11610] or CYP71B28 [AT1G13090] or CYP71B29 [AT1G13100] or CYP78A5 [AT1G13710] or CYP71A12 [AT2G30750] or CYP71A13 [AT2G30770] or LYC [AT3G10230] or CYP90D1 [AT3G13730] or CYP71B16 [AT3G26150] or CYP71B17 [AT3G26160] or CYP71B19 [AT3G26170] or CYP71B21 [AT3G26190] or CYP71B22 [AT3G26200] or CYP71B23 [AT3G26210] or CYP71B3 [AT3G26220] or CYP71B24 [AT3G26230] or CYP71B25 [AT3G26270] or CYP71B4 [AT3G26280] or CYP71B26 [AT3G26290] or CYP71B34 [AT3G26300] or CYP71B35 [AT3G26310] or CYP71B36 [AT3G26320] or PAD3 [AT3G26830] or BR6OX2 [AT3G30180] or CYP71B38 [AT3G44250] or BT2 [AT3G48360] or CYP76G1 [AT3G52970] or CYP71B5 [AT3G53280] or CYP71B30P [AT3G53290] or CYP71B31 [AT3G53300] or CYP94D2 [AT3G56630] or DES-1-LIKE [AT4G04930] or CYP71A19 [AT4G13290] or CYP71A20 [AT4G13310] or CYP705A2 [AT4G15350] or CYP705A3 [AT4G15360] or CYP82C4 [AT4G31940] or FAH1 [AT4G36220] or ROT3 [AT4G36380] or CYP81H1 [AT4G37310] or CYP81D5 [AT4G37320] or CYP81D4 [AT4G37330] or CYP81D3 [AT4G37340] or CYP81D2 [AT4G37360] or CYP81D8 [AT4G37370] or CYP81F3 [AT4G37400] or CYP81F4 [AT4G37410] or CYP91A2 [AT4G37430] or CYP84A4 [AT5G04330] or CYP77A9 [AT5G04630] or CYP77A4 [AT5G04660] or CPD [AT5G05690] or CYP78A7 [AT5G09970] or CYP86B1 [AT5G23190] or CYP71A15 [AT5G24950] or CYP71A14 [AT5G24960] or CYP71B11 [AT5G25120] or CYP71B12 [AT5G25130] or CYP71B13 [AT5G25140] or CYP71B14 [AT5G25180] or CYP81D1 [AT5G36220] or BR6OX1 [AT5G38970] or CYP71A16 [AT5G42590] or CYP96A4 [AT5G52320] or LUT2 [AT5G57030] or CYP81F2 [AT5G57220] or CYP71B10 [AT5G57260] or CYP86A1 [AT5G58860]

7. glycosyl hydrolase family 35 protein, EC 3.2.1.23
   beta-D-Galactosyl-1,4-beta-D-glucosylceramide + H2O_c -> Glucosylceramide + beta-D-Galactose  (cytosol)
   Genes: BGAL2 [AT3G52840] or AT3G54440

8. alpha-galactosidase, putative / melibiase, putative / alpha-D-galactoside galactohydrolase, putative, EC 3.2.1.22
   Digalactosylceramide + H2O_c -> Galactosylceramide + Galactose  (cytosol)
   Genes: AT3G56310

9. alkaline phytoceramidase family / aPHC family, EC 3.5.1.23
   Dihydroceramide + H2O_c -> Fatty acid + Sphinganine  (cytosol)

Subsystem: Sphingolipid metabolism